Pyruvate metabolism in Limosilactobacillus mucosae
Subsystem of Limosilactobacillus_mucosae_MAG_02_testmultiplegenomes (TheMEMOLab/SalmonMicrobialGenomeAtlas_SMGA), a genome-scale metabolic model of Limosilactobacillus mucosae. It holds 5 reactions and 10 genes.
The model file names no subsystems; reactions are grouped by the subsystem or pathway that their identifiers have in BiGG, VMH, KEGG or MetaCyc, so a group may be only a fragment of its pathway.

reaction | equation | compartment | EC | gene rule | PMID
S malate NAD plus oxidoreductase decarboxylating | NAD+ + L-Malate → CO2 + Pyruvate + NADH | cytosol | 1.1.1.38, 1.1.1.39 | Limosilactobacillus_mucosae_MAG_02__testmultiplegenomes.RAST.CDS.243 or Limosilactobacillus_mucosae_MAG_02__testmultiplegenomes.RAST.CDS.250 | -
Pyruvate oxygen 2 oxidoreductase phosphorylating | H+ + Phosphate + Pyruvate + O2 → CO2 + Hydrogen peroxide + Acetyl phosphate | cytosol | 1.2.3.3 | Limosilactobacillus_mucosae_MAG_02__testmultiplegenomes.RAST.CDS.1192 or Limosilactobacillus_mucosae_MAG_02__testmultiplegenomes.RAST.CDS.334 | -
Acetyl phosphate phosphohydrolase | H2O + Acetyl phosphate → H+ + Phosphate + Acetate | cytosol | 3.6.1.7 | Limosilactobacillus_mucosae_MAG_02__testmultiplegenomes.RAST.CDS.1131 | -
Lactate NAD plus oxidoreductase | NAD+ + D-Lactate ⇌ H+ + Pyruvate + NADH | cytosol | 1.1.1.28 | Limosilactobacillus_mucosae_MAG_02__testmultiplegenomes.RAST.CDS.1241 or Limosilactobacillus_mucosae_MAG_02__testmultiplegenomes.RAST.CDS.895 or Limosilactobacillus_mucosae_MAG_02__testmultiplegenomes.RAST.CDS.1071 or Limosilactobacillus_mucosae_MAG_02__testmultiplegenomes.RAST.CDS.1072 | -
S Malate NADP plus oxidoreductaseoxaloacetate decarboxylating | NADP+ + L-Malate → CO2 + Pyruvate + NADPH | cytosol | 1.1.1.40 | Limosilactobacillus_mucosae_MAG_02__testmultiplegenomes.RAST.CDS.1220 | -